. (ModelSEED/MicrobiomeNotebooks): Fatty acid biosynthesis
Organism: Parabacteroides merdae ATCC 43184
38 reactions and 17 genes.
The model file names no subsystems; reactions are grouped by the subsystem or pathway that their identifiers have in BiGG, VMH, KEGG or MetaCyc, so a group may be only a fragment of its pathway.

1. (3R)-3-Hydroxybutanoyl-[acyl-carrier-protein] hydro-lyase, EC 2.3.1.85, 2.3.1.86, 4.2.1.58
   (R)-3-Hydroxyoctanoyl-[acyl-carrier protein] <-> H2O + (2E)-Octenoyl-[acp]  (cytosol)
   Genes: JJMMAK_09685

2. Octanoyl-[acyl-carrier protein]:malonyl-CoA C-acyltransferase(decarboxylating, oxoacyl- and enoyl-reducing), EC 1.3.1.9, 2.3.1.86
   NADH + H+ + (2E)-Octenoyl-[acp] -> NAD + Octanoyl-ACP  (cytosol)
   Genes: JJMMAK_13575

3. fatty-acyl-ACP hydrolase, EC 3.1.2.-, 3.1.2.14
   H2O + Octanoyl-ACP -> H+ + octanoate + ACP  (cytosol)
   Genes: JJMMAK_11590

4. [Acyl-carrier-protein] acetyltransferase
   CoA + H+ + hexadecanoyl-acp <-> Palmitoyl-CoA + ACP  (cytosol)
   Genes: JJMMAK_03985

5. Malonyl-CoA:[acyl-carrier-protein] S-malonyltransferase, EC 2.3.1.39, 2.3.1.85, 2.3.1.86
   H+ + Malonyl-CoA + ACP <-> CoA + Malonyl-acyl-carrierprotein-  (cytosol)
   Genes: JJMMAK_15560 and JJMMAK_03985

6. butyryl-[acyl-carrier protein]:malonyl-[acyl-carrier-protein] C-acyltransferase (decarboxylating), EC 2.3.1.179, 2.3.1.180, 2.3.1.41
   Butyryl-ACP + Malonyl-acyl-carrierprotein- -> CO2 + 3-Oxohexanoyl-[acp] + ACP  (cytosol)
   Genes: JJMMAK_01335 or JJMMAK_12185 or JJMMAK_15555

7. (3R)-3-Hydroxyhexanoyl-[acyl-carrier-protein]:NADP+ oxidoreductase, EC 1.1.1.100, 2.3.1.85, 2.3.1.86
   NADP + D-3-Hydroxyhexanoyl-[acp] <-> NADPH + 3-Oxohexanoyl-[acp]  (cytosol)
   Genes: JJMMAK_01340 or JJMMAK_01340

8. acetyl-CoA:[acyl-carrier-protein] S-acetyltransferase, EC 2.3.1.179, 2.3.1.180, 2.3.1.38
   Acetyl-CoA + ACP <-> CoA + Acetyl-ACP  (cytosol)
   Genes: JJMMAK_15560

9. Acyl-[acyl-carrier-protein]:malonyl-[acyl-carrier-protein] C-acyltransferase (decarboxylating), EC 2.3.1.179, 2.3.1.180, 2.3.1.41
   Malonyl-acyl-carrierprotein- + Acetyl-ACP -> CO2 + Acetoacetyl-ACP + ACP  (cytosol)
   Genes: JJMMAK_01335 or JJMMAK_12185 or JJMMAK_15555

10. (3R)-3-Hydroxybutanoyl-[acyl-carrier protein]:NADP+ oxidoreductase, EC 1.1.1.100, 2.3.1.85, 2.3.1.86
   NADP + (R)-3-Hydroxybutanoyl-[acyl-carrier protein] <-> NADPH + Acetoacetyl-ACP  (cytosol)
   Genes: JJMMAK_01340 or JJMMAK_01340

11. hexanoyl-[acyl-carrier protein]:malonyl-[acyl-carrier-protein] C-acyltransferase (decarboxylating), EC 2.3.1.179, 2.3.1.180, 2.3.1.41
   H+ + Hexanoyl-ACP + Malonyl-acyl-carrierprotein- -> CO2 + 3-oxooctanoyl-acp + ACP  (cytosol)
   Genes: JJMMAK_01335 or JJMMAK_12185 or JJMMAK_15555

12. (3R)-3-Hydroxyoctanoyl-[acyl-carrier-protein]:NADP+ oxidoreductase, EC 1.1.1.100, 2.3.1.85, 2.3.1.86
   NADP + (R)-3-Hydroxyoctanoyl-[acyl-carrier protein] <-> NADPH + H+ + 3-oxooctanoyl-acp  (cytosol)
   Genes: JJMMAK_01340 or JJMMAK_01340

13. FabH, EC 2.3.1.180
   Acetyl-CoA + Malonyl-acyl-carrierprotein- -> CoA + CO2 + Acetoacetyl-ACP  (cytosol)
   Genes: JJMMAK_01335 or JJMMAK_12185

14. Decanoyl-[acyl-carrier protein]:malonyl-[acyl-carrier-protein] C-acyltransferase (decarboxylating), EC 2.3.1.179, 2.3.1.180, 2.3.1.41
   Decanoyl-ACP + Malonyl-acyl-carrierprotein- -> CO2 + 3-oxododecanoyl-acp + ACP  (cytosol)
   Genes: JJMMAK_01335 or JJMMAK_12185 or JJMMAK_15555

15. (3R)-3-Hydroxydodecanoyl-[acyl-carrier-protein]:NADP+ oxidoreductase, EC 1.1.1.100, 2.3.1.85, 2.3.1.86
   NADP + D-3-Hydroxydodecanoyl-[acp] <-> NADPH + 3-oxododecanoyl-acp  (cytosol)
   Genes: JJMMAK_01340 or JJMMAK_01340

16. dodecanoyl-[acyl-carrier-protein]:malonyl-[acyl-carrier-protein] C-acyltransferase (decarboxylating), EC 2.3.1.179, 2.3.1.180, 2.3.1.41
   Dodecanoyl-ACP + Malonyl-acyl-carrierprotein- -> CO2 + 3-oxotetradecanoyl-acp + ACP  (cytosol)
   Genes: JJMMAK_01335 or JJMMAK_12185 or JJMMAK_15555

17. (3R)-3-Hydroxytetradecanoyl-[acyl-carrier-protein]:NADP+ oxidoreductase, EC 1.1.1.100, 2.3.1.85, 2.3.1.86
   NADP + HMA <-> NADPH + 3-oxotetradecanoyl-acp  (cytosol)
   Genes: JJMMAK_01340 or JJMMAK_01340

18. Tetradecanoyl-[acyl-carrier protein]:malonyl-[acyl-carrier-protein] C-acyltransferase (decarboxylating), EC 2.3.1.179, 2.3.1.180, 2.3.1.41
   Myristoyl-ACP + Malonyl-acyl-carrierprotein- -> CO2 + 3-oxohexadecanoyl-acp + ACP  (cytosol)
   Genes: JJMMAK_01335 or JJMMAK_12185 or JJMMAK_15555

19. (3R)-3-Hydroxypalmitoyl-[acyl-carrier-protein]:NADP+ oxidoreductase, EC 1.1.1.100, 2.3.1.85, 2.3.1.86
   NADP + R-3-hydroxypalmitoyl-acyl-carrierprotein- <-> NADPH + 3-oxohexadecanoyl-acp  (cytosol)
   Genes: JJMMAK_01340 or JJMMAK_01340

20. Octanoyl-[acyl-carrier protein]:malonyl-[acyl-carrier-protein] C-acyltransferase (decarboxylating), EC 2.3.1.179, 2.3.1.180, 2.3.1.41
   Octanoyl-ACP + Malonyl-acyl-carrierprotein- -> CO2 + 3-oxodecanoyl-acp + ACP  (cytosol)
   Genes: JJMMAK_01335 or JJMMAK_12185 or JJMMAK_15555

21. (3R)-3-Hydroxydecanoyl-[acyl-carrier-protein]:NADP+ oxidoreductase, EC 1.1.1.100, 2.3.1.85, 2.3.1.86
   NADP + (R)-3-Hydroxydecanoyl-[acyl-carrier protein] <-> NADPH + H+ + 3-oxodecanoyl-acp  (cytosol)
   Genes: JJMMAK_01340 or JJMMAK_01340

22. (3R)-3-Hydroxybutanoyl-[acyl-carrier-protein] hydro-lyase, EC 4.2.1.58
   (R)-3-Hydroxybutanoyl-[acyl-carrier protein] <-> H2O + But-2-enoyl-[acyl-carrier protein]  (cytosol)
   Genes: JJMMAK_09685

23. Butyryl-[acyl-carrier protein]:malonyl-CoA C-acyltransferase(decarboxylating, oxoacyl- and enoyl-reducing), EC 1.3.1.9, 2.3.1.86
   NADH + 2 H+ + But-2-enoyl-[acyl-carrier protein] -> NAD + Butyryl-ACP  (cytosol)
   Genes: JJMMAK_13575

24. (3R)-3-Hydroxypalmitoyl-[acyl-carrier-protein] hydro-lyase, EC 2.3.1.85, 2.3.1.86, 4.2.1.59
   HMA <-> H2O + (2E)-Tetradecenoyl-[acp]  (cytosol)
   Genes: JJMMAK_09685

25. Tetradecanoyl-[acyl-carrier protein]:malonyl-CoA C-acyltransferase(decarboxylating, oxoacyl- and enoyl-reducing), EC 1.3.1.9, 2.3.1.86
   NADH + 2 H+ + (2E)-Tetradecenoyl-[acp] -> NAD + Myristoyl-ACP  (cytosol)
   Genes: JJMMAK_13575

26. (3R)-3-Hydroxybutanoyl-[acyl-carrier-protein] hydro-lyase, EC 2.3.1.85, 2.3.1.86, 4.2.1.58
   D-3-Hydroxyhexanoyl-[acp] <-> H2O + (2E)-Hexenoyl-[acp]  (cytosol)
   Genes: JJMMAK_09685

27. Hexanoyl-[acyl-carrier protein]:malonyl-CoA C-acyltransferase(decarboxylating, oxoacyl- and enoyl-reducing), EC 1.3.1.9, 2.3.1.86
   NADH + H+ + (2E)-Hexenoyl-[acp] -> NAD + Hexanoyl-ACP  (cytosol)
   Genes: JJMMAK_13575

28. (3R)-3-Hydroxybutanoyl-[acyl-carrier-protein] hydro-lyase, EC 2.3.1.85, 2.3.1.86, 4.2.1.58
   D-3-Hydroxydodecanoyl-[acp] <-> H2O + (2E)-Dodecenoyl-[acp]  (cytosol)
   Genes: JJMMAK_09685

29. Dodecanoyl-[acyl-carrier protein]:malonyl-CoA C-acyltransferase(decarboxylating, oxoacyl- and enoyl-reducing), EC 1.3.1.9, 2.3.1.86
   NADH + 2 H+ + (2E)-Dodecenoyl-[acp] -> NAD + Dodecanoyl-ACP  (cytosol)
   Genes: JJMMAK_13575

30. Dodecanoyl-[acyl-carrier-protein] hydrolase, EC 3.1.2.14, 3.1.2.21
   H2O + Dodecanoyl-ACP -> H+ + ddca + ACP  (cytosol)
   Genes: JJMMAK_11590

31. Acetyl-CoA:carbon-dioxide ligase (ADP-forming), EC 6.4.1.2
   ATP + Acetyl-CoA + H2CO3 -> ADP + Phosphate + H+ + Malonyl-CoA  (cytosol)
   Genes: JJMMAK_16840 or JJMMAK_08300 or JJMMAK_16845 or JJMMAK_08300 or JJMMAK_16845

32. (3R)-3-Hydroxypalmitoyl-[acyl-carrier-protein] hydro-lyase, EC 2.3.1.85, 2.3.1.86, 4.2.1.61
   R-3-hydroxypalmitoyl-acyl-carrierprotein- <-> H2O + (2E)-Hexadecenoyl-[acp]  (cytosol)
   Genes: JJMMAK_09685

33. Hexadecanoyl-[acyl-carrier protein]:malonyl-CoA C-acyltransferase(decarboxylating, oxoacyl- and enoyl-reducing), EC 1.3.1.9, 2.3.1.86
   NADH + H+ + (2E)-Hexadecenoyl-[acp] -> NAD + hexadecanoyl-acp  (cytosol)
   Genes: JJMMAK_13575

34. Oleoyl-[acyl-carrier-protein] hydrolase, EC 2.3.1.85, 3.1.2.14
   H2O + hexadecanoyl-acp -> Palmitate + ACP  (cytosol)
   Genes: JJMMAK_11590

35. Palmitate:CoA ligase (AMP-forming), EC 6.2.1.3
   ATP + CoA + Palmitate -> PPi + AMP + H+ + Palmitoyl-CoA  (cytosol)
   Genes: JJMMAK_00070 or JJMMAK_04355 or JJMMAK_05765 or JJMMAK_16140 or JJMMAK_16330

36. (3R)-3-Hydroxybutanoyl-[acyl-carrier-protein] hydro-lyase, EC 2.3.1.85, 2.3.1.86, 4.2.1.58
   (R)-3-Hydroxydecanoyl-[acyl-carrier protein] <-> H2O + H+ + (2E)-Decenoyl-[acp]  (cytosol)
   Genes: JJMMAK_09685

37. Decanoyl-[acyl-carrier protein]:malonyl-CoA C-acyltransferase(decarboxylating, oxoacyl- and enoyl-reducing), EC 1.3.1.9, 2.3.1.86
   NADH + 2 H+ + (2E)-Decenoyl-[acp] -> NAD + Decanoyl-ACP  (cytosol)
   Genes: JJMMAK_13575

38. fatty-acyl-ACP hydrolase, EC 3.1.2.-, 3.1.2.14
   H2O + Decanoyl-ACP -> H+ + Decanoate + ACP  (cytosol)
   Genes: JJMMAK_11590

Genes: JJMMAK_09685, JJMMAK_01335, JJMMAK_12185, JJMMAK_15555, JJMMAK_13575, JJMMAK_03985, JJMMAK_01340, JJMMAK_11590, JJMMAK_15560, JJMMAK_00070, JJMMAK_04355, JJMMAK_05765, JJMMAK_16140, JJMMAK_16330, JJMMAK_16840, JJMMAK_08300, JJMMAK_16845